SRR9274971.asm1 (Gibbons-Lab/2021_microbiome_course_data): Vitamins and Cofactor Biosynthesis
Organism: an organism or community that the file does not name
7 reactions and 7 genes.
The model file names no subsystems; reactions are grouped by the subsystem or pathway that their identifiers have in BiGG, VMH, KEGG or MetaCyc, so a group may be only a fragment of its pathway.

1. Adenosylcobinamide-phosphate synthase, EC 6.3.1.10
   Adenosyl-cobyric acid + D-1-Aminopropan-2-ol O-phosphate + ATP -> Adenosyl cobinamide phosphate + ADP + H+ + Phosphate  (cytosol)
   Genes: k141_977_2

2. Hydroxymethylpyrimidine kinase (CTP)
   4-Amino-5-hydroxymethyl-2-methylpyrimidine + CTP -> 4-Amino-2-methyl-5-phosphomethylpyrimidine + CDP + H+  (cytosol)
   Genes: k141_6_293 or k141_742_1

3. Hydroxymethylpyrimidine kinase (UTP)
   4-Amino-5-hydroxymethyl-2-methylpyrimidine + UTP -> 4-Amino-2-methyl-5-phosphomethylpyrimidine + H+ + UDP  (cytosol)
   Genes: k141_6_293 or k141_742_1

4. Hydroxymethylpyrimidine kinase (GTP)
   4-Amino-5-hydroxymethyl-2-methylpyrimidine + GTP -> 4-Amino-2-methyl-5-phosphomethylpyrimidine + GDP + H+  (cytosol)
   Genes: k141_6_293 or k141_742_1

5. 5,10-methylenetetrahydrofolate reductase (FADH2), EC 1.7.99.5
   FADH2 + H+ + 5,10-Methylenetetrahydrofolate -> 5-Methyltetrahydrofolate + FAD  (cytosol)
   Genes: k141_1035_12

6. Phosphopantothenate-cysteine ligase, EC 6.3.2.5
   D-4'-Phosphopantothenate + CTP + L-Cysteine -> N-((R)-4-Phosphopantothenoyl)-L-cysteine + CDP + H+ + Phosphate  (cytosol)
   Genes: k141_1068_156 or k141_1068_547

7. Protoporphyrinogen oxidase (anaerobic, menaquinone)
   3 Menaquinone 8 + Protoporphyrinogen IX -> 3 Menaquinol 8 + Protoporphyrin  (cytosol)
   Genes: k141_885_1

Genes: k141_977_2, k141_6_293, k141_742_1, k141_1035_12, k141_1068_156, k141_1068_547, k141_885_1